S15_minglc_871_04-11-2021 (andreas-wagner-uzh/community-assembly-2022): Amino sugar and nucleotide sugar metabolism
Organism: an organism or community that the file does not name
4 reactions.
The model file names no subsystems; reactions are grouped by the subsystem or pathway that their identifiers have in BiGG, VMH, KEGG or MetaCyc, so a group may be only a fragment of its pathway.

reaction | equation | compartment | EC | gene rule | PMID
Acetyl-CoA:D-glucosamine N-acetyltransferase | Acetyl-CoA + gam -> CoA + N-Acetyl-D-glucosamine | cytosol | - | - | -
N-Acetylneuraminate 9-phosphate phosphohydrolase | H2O + N-Acetylneuraminate 9-phosphate -> Phosphate + acnam | cytosol | - | - | -
D-Glucosamine-6-phosphate ketol-isomerase(deaminating) | H2O + gam6p -> NH3 + D-fructose-6-phosphate | cytosol | - | - | -
UDP-L-rhamnose:NADP+ 4-oxidoreductase | NADPH + H+ + UDP-4-keto-rhamnose -> NADP + UDP-L-rhamnose | cytosol | - | - | -